AGORA2 Enterococcus faecalis B3031: Fatty acid oxidation
Organism: Enterococcus faecalis B3031
3 reactions and 5 genes.

1. Acetyl Coenzyme A Carboxylase (ACCOAC), EC 6.4.1.2
   Acetyl-CoA + ATP + Bicarbonate → ADP + proton + Malonyl-CoA + hydrogenphosphate  (cytosol)
   Genes: SA7_RS04140

2. Malonyl Coenzyme A-Acp Transacylase (MCOATA), EC 2.3.1.85
   acyl carrier protein + Malonyl-CoA ⇌ Coenzyme A + Malonyl-[acyl-carrier protein]  (cytosol)
   Genes: SA7_RS17435

3. Acetyl Coenzyme A Acp Transacylase (ACOATA), EC 2.3.1.38
   acyl carrier protein + Acetyl-CoA ⇌ Acetyl-ACP + Coenzyme A  (cytosol)
   Genes: SA7_RS17450 and (SA7_RS05370 or SA7_RS17425)